# Cardiolipin Biosynthesis CL(16:0/22:5(7Z,10Z,13Z,16Z,19Z)/22:5(7Z,10Z,13Z,16Z,19Z)/22:6(4Z,7Z,10Z,13Z,16Z,19Z)) (SMP0068895, PW069908)

Organism: Mus musculus
Category: Metabolic

## Steps
1. NADH + Dihydroxyacetone phosphate + Hydrogen Ion => NAD + Glycerol 3-phosphate; enzyme: Glycerol-3-phosphate dehydrogenase [NAD(+)], cytoplasmic (Gpd1)
2. Palmityl-CoA + Glycerol 3-phosphate => Coenzyme A + LPA(16:0/0:0); enzyme: Glycerol-3-phosphate acyltransferase 1, mitochondrial (Gpam)
3. Clupanodonoyl-CoA + LPA(16:0/0:0) => Coenzyme A + PA(16:0/22:5(7Z,10Z,13Z,16Z,19Z)); enzyme: 1-acyl-sn-glycerol-3-phosphate acyltransferase epsilon (Agpat5)
4. Transport: PA(16:0/22:5(7Z,10Z,13Z,16Z,19Z)) [Mitochondrial Outer Membrane] => PA(16:0/22:5(7Z,10Z,13Z,16Z,19Z)) [Mitochondrial Inner Membrane]
5. PA(16:0/22:5(7Z,10Z,13Z,16Z,19Z)) + Cytidine triphosphate => CDP-DG(16:0/22:5(7Z,10Z,13Z,16Z,19Z)) + Pyrophosphate; enzyme: Phosphatidate cytidylyltransferase 2 (Cds2); EC 2.7.7.41
6. CDP-DG(16:0/22:5(7Z,10Z,13Z,16Z,19Z)) + Glycerol 3-phosphate => Cytidine monophosphate + PGP(16:0/22:5(7Z,10Z,13Z,16Z,19Z)); enzyme: CDP-diacylglycerol--glycerol-3-phosphate 3-phosphatidyltransferase, mitochondrial (Pgs1); EC 2.7.8.5
7. Water + PGP(16:0/22:5(7Z,10Z,13Z,16Z,19Z)) => PG(16:0/22:5(7Z,10Z,13Z,16Z,19Z)) + Phosphate; enzyme: Phosphatidylglycerophosphatase and protein-tyrosine phosphatase 1 (Ptpmt1)
8. PG(16:0/22:5(7Z,10Z,13Z,16Z,19Z)) + CDP-DG(22:5(7Z,10Z,13Z,16Z,19Z)/22:6(4Z,7Z,10Z,13Z,16Z,19Z)) => Cytidine monophosphate + CL(16:0/22:5(7Z,10Z,13Z,16Z,19Z)/22:5(7Z,10Z,13Z,16Z,19Z)/22:6(4Z,7Z,10Z,13Z,16Z,19Z)); enzyme: Cardiolipin synthase (CMP-forming) (Crls1)

## Linked pathways
Glycolysis via Dihydroxyacetone phosphate

## Proteins
Glycerol-3-phosphate acyltransferase 1, mitochondrial (Gpam, Q61586); Phosphatidylglycerophosphatase and protein-tyrosine phosphatase 1 (Ptpmt1, Q66GT5); CDP-diacylglycerol--glycerol-3-phosphate 3-phosphatidyltransferase, mitochondrial (Pgs1, Q8BHF7); Phosphatidate cytidylyltransferase 2 (Cds2, Q99L43); 1-acyl-sn-glycerol-3-phosphate acyltransferase epsilon (Agpat5, Q9D1E8); Cardiolipin synthase (CMP-forming) (Crls1, Q80ZM8); Glycerol-3-phosphate dehydrogenase [NAD(+)], cytoplasmic (Gpd1, P13707)

## Metabolites
CDP-DG(16:0/22:5(7Z,10Z,13Z,16Z,19Z)); CDP-DG(22:5(7Z,10Z,13Z,16Z,19Z)/22:6(4Z,7Z,10Z,13Z,16Z,19Z)); CL(16:0/22:5(7Z,10Z,13Z,16Z,19Z)/22:5(7Z,10Z,13Z,16Z,19Z)/22:6(4Z,7Z,10Z,13Z,16Z,19Z)); Clupanodonoyl-CoA; Coenzyme A; Cytidine monophosphate; Cytidine triphosphate; Dihydroxyacetone phosphate; Glycerol 3-phosphate; Hydrogen Ion; LPA(16:0/0:0); NAD; NADH; PA(16:0/22:5(7Z,10Z,13Z,16Z,19Z)); PG(16:0/22:5(7Z,10Z,13Z,16Z,19Z)); PGP(16:0/22:5(7Z,10Z,13Z,16Z,19Z)); Palmityl-CoA; Phosphate; Pyrophosphate; Water

## Summary
Cardiolipin (CL) is an important component of the inner mitochondrial membrane where it constitutes about 20% of the total lipid composition. It is essential for the optimal function of numerous enzymes that are involved in mitochondrial energy metabolism (Wikipedia). Cardiolipin biosynthesis occurs mainly in the mitochondria, but there also exists an alternative synthesis route for CDP-diacylglycerol that takes place in the endoplasmic reticulum. This second route may supplement this pathway. All membrane-localized enzymes are coloured dark green in the image. First, dihydroxyacetone phosphate (or glycerone phosphate) from glycolysis is used by the cytosolic enzyme glycerol-3-phosphate dehydrogenase [NAD(+)] to synthesize sn-glycerol 3-phosphate. Second, the mitochondrial outer membrane enzyme glycerol-3-phosphate acyltransferase esterifies an acyl-group to the sn-1 position of sn-glycerol 3-phosphate to form 1-acyl-sn-glycerol 3-phosphate (lysophosphatidic acid or LPA). Third, the enzyme 1-acyl-sn-glycerol-3-phosphate acyltransferase converts LPA into phosphatidic acid (PA or 1,2-diacyl-sn-glycerol 3-phosphate) by esterifying an acyl-group to the sn-2 position of the glycerol backbone. PA is then transferred to the inner mitochondrial membrane to continue cardiolipin synthesis. Fourth, magnesium-dependent phosphatidate cytidylyltransferase catalyzes the conversion of PA into CDP-diacylglycerol. Fifth, CDP-diacylglycerol--glycerol-3-phosphate 3-phosphatidyltransferase synthesizes phosphatidylglycerophosphate (PGP). Sixth, phosphatidylglycerophosphatase and protein-tyrosine phosphatase dephosphorylates PGP to form phosphatidylglycerol (PG). Last, cardiolipin synthase catalyzes the synthesis of cardiolipin by transferring a phosphatidyl group from a second CDP-diacylglycerol to PG. It requires a divalent metal cation cofactor.